One subsystem of Model Exported from COBRA Toolbox (hongzhonglu/yeast_GEM_multi_omics_analysis), a genome-scale metabolic model of Saccharomyces cerevisiae S288C: 10 reactions and 10 genes.

- 2-dehydropantoate + H+ + NADPH -> (R)-pantoate + NADP(+) in the cytoplasm. 2-dehydropantoate 2-reductase, encoded by PAN5 [YHR063C].
- (R)-pantoate + ATP + beta-alanine -> (R)-pantothenate + AMP + diphosphate + H+ in the cytoplasm. pantothenate synthase, encoded by PAN6 [YIL145C].
- (R)-pantothenate + ATP -> (R)-4'-phosphopantothenic acid + ADP + H+ in the cytoplasm. pantothenate kinase, encoded by CAB1 [YDR531W].
- (R)-4'-phosphopantothenic acid + CTP + L-cysteine -> CMP + diphosphate + H+ + N-[(R)-4-phosphonopantothenoyl]-L-cysteine in the cytoplasm. phosphopantothenate-cysteine ligase, encoded by CAB2 [YIL083C].
- H+ + N-[(R)-4-phosphonopantothenoyl]-L-cysteine -> CO2 + pantetheine 4'-phosphate in the cytoplasm. phosphopantothenoylcysteine decarboxylase, encoded by CAB3 [YKL088W] and SIS2 [YKR072C] and VHS3 [YOR054C].
- ATP + H+ + pantetheine 4'-phosphate -> 3'-dephospho-CoA + diphosphate in the cytoplasm. pantetheine-phosphate adenylyltransferase, encoded by CAB4 [YGR277C].
- 3'-dephospho-CoA + ATP -> ADP + CoA + H+ in the cytoplasm. dephospho-CoA kinase, encoded by CAB5 [YDR196C].
- 3-methyl-2-oxobutanoate + 5,10-methylenetetrahydrofolate + H2O -> 2-dehydropantoate + THF in the cytoplasm. 3-methyl-2-oxobutanoate hydroxymethyltransferase, encoded by ECM31 [YBR176W].
- ATP + H+ + pantetheine 4'-phosphate -> 3'-dephospho-CoA + diphosphate in the cytoplasm. panthetheine-phosphate adenylyltransferase, no gene assigned.
- 3'-dephospho-CoA + ATP -> ADP + CoA + H+ in the cytoplasm. dephospho-CoA kinase, encoded by CAB5 [YDR196C].

Subsystem: Pantothenate and coa biosynthesis